S-Adenosyl-L-Methionine Biosynthesis (SMP0449433)

Organism: Methylobacterium populi BJ001
Category: Metabolite Pathway / Metabolic
Propagated by homology from SMP0000857

Summary
S-adenosyl-L-methionine biosynthesis(SAM) is synthesized in the cytosol of the cell from L-methionine and ATP. This reaction is catalyzed by methionine adenosyltransferase. L methione is taken up from the environment through a complex reaction coupled transport and then proceeds too synthesize the s adenosylmethionine through a adenosylmethionine synthase. S-adenosylmethionine then interacts with a hydrogen ion through an adenosylmethionine decarboxylase resulting in a carbon dioxide and a S-adenosyl 3-methioninamine. This compound interacts with a putrescine through a spermidine synthase resulting in a spermidine, a hydrogen ion and a S-methyl-5'-thioadenosine. The latter compound is degraded by interacting with a water molecule through a 5' methylthioadenosine nucleosidase resulting in an adenine and a S-methylthioribose which is then release into the environment